Protein export - Brachyspira hyodysenteriae B204
KEGG pathway bhyb03060
Organism: Brachyspira hyodysenteriae B204 (Prokaryotes > Bacteria > Spirochaetota > Brachyspira)
The steps and any description are KEGG's general ones. This genome's genes are matched to them by orthology.
Only part of this genome's gene assignments is listed here.
Class: Genetic Information Processing > Folding, sorting and degradation

[Genes]
* secA (B204_000691): preprotein translocase subunit SecA [K03070; EC 7.4.2.8]
* secE (B204_002095): preprotein translocase subunit SecE [K03073]
* secF (B204_001186): preprotein translocase subunit SecF [K03074]
* secY (B204_001919): preprotein translocase subunit SecY [K03076]
* lepB (B204_000595): signal peptidase I [K03100; EC 3.4.21.89]
* lepB (B204_000810): signal peptidase I [K03100; EC 3.4.21.89]
* lepB (B204_002246): signal peptidase I [K03100; EC 3.4.21.89]
* lspA (B204_001704): signal peptidase II [K03101; EC 3.4.23.36]
* ftsY (B204_000621): fused signal recognition particle receptor [K03110]
* yajC (B204_001184): preprotein translocase subunit YajC [K03210]
* yidC (B204_001340): YidC/Oxa1 family membrane protein insertase [K03217]
